Pyrimidine catabolism in Acinetobacter baumannii AB5711
Subsystem of AGORA2 Acinetobacter baumannii AB5711, a genome-scale metabolic model of Acinetobacter baumannii AB5711, version 2.01. It holds 8 reactions and 5 genes.

- dUTP + H2O -> dUMP + H+ + Diphosphate in the cytosol. DUTP Diphosphatase (EC 3.6.1.-, 3.6.1.23, 3.6.1.9), encoded by H021_RS0106050.
- dUMP + H2O -> Deoxyuridine + phosphate in the cytosol. 5-Nucleotidase (dUMP) (EC 3.1.3.5, 3.1.3.89), encoded by H021_RS0117855 or (H021_RS0118105 or H021_RS0111065).
- dCMP + H2O -> Deoxycytidine + phosphate in the cytosol. 5-Nucleotidase (dCMP) (EC 3.1.3.5, 3.1.3.89), encoded by H021_RS0117855.
- CMP + H2O -> Cytidine + phosphate in the cytosol. 5-Nucleotidase (CMP) (EC 3.1.3.5, 3.1.3.91), encoded by H021_RS0117855.
- cytosine + alpha-D-Ribose 1-phosphate <-> Cytidine + phosphate in the cytosol. pyrimidine nucleoside phosphorylase cytosine (EC 2.4.2.2), no gene assigned.
- dTMP + H2O -> phosphate + Thymidine in the cytosol. 5-Nucleotidase (dTMP) (EC 3.1.3.35, 3.1.3.5, 3.1.3.89), encoded by H021_RS0117855.
- H2O + P1,P4-Bis(5-uridyl) tetraphosphate; UppppU <-> 2 H+ + UMP + UTP in the cytosol. P1,P4-Bis(5-nucleosyl)-tetraphosphate nucleotidohydrolase (EC 3.6.1.17), encoded by H021_RS0117430.
- H2O + UMP -> phosphate + Uridine in the cytosol. 5-Nucleotidase (UMP) (EC 3.1.3.5), encoded by H021_RS0117855.

Genes: H021_RS0106050, H021_RS0117855, H021_RS0118105, H021_RS0111065, H021_RS0117430